Galactose metabolism in Borrelia duttonii Ly
Subsystem of 412419.20 (emmamglass/Bacterial_Pathogens_GENRE_Database), a genome-scale metabolic model of Borrelia duttonii Ly. It holds 4 reactions and 1 gene.
The model file names no subsystems; reactions are grouped by the subsystem or pathway that their identifiers have in BiGG, VMH, KEGG or MetaCyc, so a group may be only a fragment of its pathway.
The model names genes by KEGG entries, such as bdu:BDU_730. These are probably homologs, not this organism's own genes.

reaction | equation | compartment | EC | gene rule | PMID
CTP:D-Tagatose 6-phosphate 1-phosphotransferase | D-Tagatose 6-phosphate + CTP <-> D-Tagatose 1,6-biphosphate + H+ + CDP | cytosol | 2.7.1.11 | bdu:BDU_730 | -
ITP:D-Tagatose 6-phosphate 1-phosphotransferase | ITP + D-Tagatose 6-phosphate <-> H+ + IDP + D-Tagatose 1,6-biphosphate | cytosol | 2.7.1.11 | bdu:BDU_730 | -
UTP:D-Tagatose 6-phosphate 1-phosphotransferase | UTP + D-Tagatose 6-phosphate <-> UDP + H+ + D-Tagatose 1,6-biphosphate | cytosol | 2.7.1.11 | bdu:BDU_730 | -
ATP:D-tagatose-6-phosphate 1-phosphotransferase | ATP + D-Tagatose 6-phosphate <-> ADP + H+ + D-Tagatose 1,6-biphosphate | cytosol | 2.7.1.11, 2.7.1.144, 2.7.1.56 | bdu:BDU_730 | -